Pyruvate metabolism in an organism or community that the file does not name
Subsystem of HOT1A3_Union_nogap_model_SEED_model (wosnat/HOT1A3-model), a genome-scale metabolic model of an organism or community that the file does not name. It holds 15 reactions and 25 genes.
The model file names no subsystems; reactions are grouped by the subsystem or pathway that their identifiers have in BiGG, VMH, KEGG or MetaCyc, so a group may be only a fragment of its pathway.

1. phosphate oxaloacetate carboxy lyase adding phosphatephosphoenolpyruvate forming, EC 4.1.1.31
   Phosphate + Oxaloacetate + H+ <=> H2O + CO2 + Phosphoenolpyruvate  (cytosol_0)
   Genes: ACZ81_RS16725

2. NTP:pyruvate O2-phosphotransferase, EC 2.7.1.40
   Pyruvate + NTP <=> Phosphoenolpyruvate + H+ + NDP  (cytosol_0)
   Genes: ACZ81_RS11765

3. oxaloacetate carboxy lyase pyruvate forming, EC 1.1.1.38, 1.1.1.40, 4.1.1.112
   Oxaloacetate + H+ => CO2 + Pyruvate  (cytosol_0)
   Genes: ACZ81_RS05420 or ACZ81_RS17700 or ACZ81_RS01995

4. ATP:pyruvate,water phosphotransferase, EC 2.7.9.2
   H2O + ATP + Pyruvate => Phosphate + AMP + Phosphoenolpyruvate + 3 H+  (cytosol_0)
   Genes: ACZ81_RS09130

5. Lactate NAD plus oxidoreductase, EC 1.1.1.28
   NAD + D-Lactate <=> NADH + Pyruvate + H+  (cytosol_0)
   Genes: ACZ81_RS12895 or ACZ81_RS16060 or ACZ81_RS09935

6. Lactate ferricytochrome c 2 oxidoreductase, EC 1.1.2.4
   Pyruvate + 2 H+ + 2 Cytochrome c2+ => 2 Cytochrome c3+ + D-Lactate  (cytosol_0)
   Genes: ACZ81_RS12895 or ACZ81_RS16060 or ACZ81_RS09935

7. lactate hydro lyase, EC 4.2.1.130
   H2O + 2-Oxopropanal <=> H+ + D-Lactate  (cytosol_0)
   Genes: ACZ81_RS07485 or ACZ81_RS06520

8. (S)-Lactate:ferricytochrome-c 2-oxidoreductase, EC 1.1.2.3
   Pyruvate + 2 H+ + 2 Cytochrome c2+ => 2 Cytochrome c3+ + L-Lactate  (cytosol_0)
   Genes: ACZ81_RS16055 or ACZ81_RS17970

9. ATP acetate adenylyltransferase, EC 6.2.1.1
   ATP + Acetate => PPi + Acetyl adenylate  (cytosol_0)
   Genes: ACZ81_RS07070 or ACZ81_RS16850

10. acetyl adenylate CoA acetyltransferase, EC 6.2.1.1
   CoA + Acetyl adenylate <=> AMP + Acetyl-CoA + H+  (cytosol_0)
   Genes: ACZ81_RS16850 or ACZ81_RS07070

11. acetyl CoA glyoxylate C acetyltransferase thioester hydrolysing carboxymethyl forming, EC 2.3.3.9, 4.1.3.2
   H2O + Acetyl-CoA + Glyoxalate => CoA + H+ + L-Malate  (cytosol_0)
   Genes: ACZ81_RS13695

12. S malate NAD plus oxidoreductase decarboxylating, EC 1.1.1.38, 1.1.1.39
   NAD + L-Malate => NADH + CO2 + Pyruvate  (cytosol_0)
   Genes: ACZ81_RS01995 or ACZ81_RS17700

13. (S)-Malate:NADP+ oxidoreductase(oxaloacetate-decarboxylating), EC 1.1.1.40
   NADP + L-Malate => NADPH + CO2 + Pyruvate  (cytosol_0)
   Genes: ACZ81_RS01995 or ACZ81_RS17700

14. S Lactoylglutathione hydrolase, EC 3.1.2.6
   H2O + (R)-S-Lactoylglutathione => GSH + H+ + D-Lactate  (cytosol_0)
   Genes: ACZ81_RS04355 or ACZ81_RS16650 or ACZ81_RS10320 or ACZ81_RS16505 or ACZ81_RS16185 or ACZ81_RS12140

15. S Lactoylglutathione methylglyoxal lyase isomerizing, EC 4.4.1.5
   (R)-S-Lactoylglutathione <=> GSH + 2-Oxopropanal  (cytosol_0)
   Genes: ACZ81_RS05945 or ACZ81_RS14165 or ACZ81_RS12375